SRR9206313.asm1 (Gibbons-Lab/2021_microbiome_course_data): Methylglyoxal Metabolism
Organism: an organism or community that the file does not name
6 reactions and 8 genes.
The model file names no subsystems; reactions are grouped by the subsystem or pathway that their identifiers have in BiGG, VMH, KEGG or MetaCyc, so a group may be only a fragment of its pathway.

- Dihydroxyacetone phosphate => Methylglyoxal + Phosphate in the cytosol. Methylglyoxal synthase (EC 4.2.3.3), encoded by k141_122_13 (can also be spontaneous).
- H+ + Methylglyoxal + NADPH => Acetol cytosol + NADP+ in the cytosol. Aldose reductase (methylglyoxal) (EC 1.1.1.-), encoded by k141_127_5 or k141_47_128 or k141_47_77 or k141_96_405.
- H+ + Methylglyoxal + NADH => D-Lactaldehyde + NAD+ in the cytosol. D-Lactaldehyde:NAD+ 1-oxidoreductase (EC 1.1.1.78, 1.1.1.79), encoded by k141_47_128.
- H+ + D-Lactaldehyde + NADH <=> (R)-Propane-1,2-diol + NAD+ in the cytosol. Lacaldehyde reductase (R-propane-1,2-diol forming) (EC 1.1.1.77), encoded by k141_33_28 or k141_47_128.
- Reduced glutathione + Methylglyoxal => (R)-S-Lactoylglutathione in the cytosol. Lactoylglutathione lyase (EC 4.4.1.5), encoded by k141_117_69.
- H2O + (R)-S-Lactoylglutathione => Reduced glutathione + H+ + D-Lactate in the cytosol. Hydroxyacylglutathione hydrolase (EC 3.1.2.6), encoded by k141_72_130.

Genes: k141_127_5, k141_47_128, k141_47_77, k141_96_405, k141_72_130, k141_33_28, k141_117_69, k141_122_13